1261060.4 (emmamglass/bacterialvaginosis_interactions): Valine, leucine and isoleucine biosynthesis
Organism: Gardnerella vaginalis JCP7672
3 reactions and 3 genes.
The model file names no subsystems; reactions are grouped by the subsystem or pathway that their identifiers have in BiGG, VMH, KEGG or MetaCyc, so a group may be only a fragment of its pathway.
Gene identifiers with a prefix, such as gvh:HMPREF9231_0108, appear to be sequence matches in KEGG and can belong to other species.

1. Valine--Pyruvate Aminotransferase, EC 2.6.1.66
   L-Valine + Pyruvate <=> 3-Methyl-2-oxobutanoate + L-Alanine  (cytosol)
   Genes: gvh:HMPREF9231_0108 or gvg:HMPREF0421_20798

2. Acetolactate Synthase, EC 2.2.1.6
   Pyruvate + H+ + 2-Oxobutyrate <=> CO2 + 2-Aceto-2-hydroxybutanoate  (cytosol)
   Genes: gvg:HMPREF0421_20896

3. (S)-2-acetolactate pyruvate-lyase (carboxylating), EC 2.2.1.6, 4.1.3.18
   2 Pyruvate + H+ => CO2 + (2S)-2-hydroxy-2-methyl-3-oxobutanoate  (cytosol)
   Genes: gvg:HMPREF0421_20896